Carbohydrate Metabolism in an organism or community that the file does not name
Subsystem of P1_A9 (Mvgnu/glyclact), a genome-scale metabolic model of an organism or community that the file does not name. It holds 9 reactions and 8 genes.
The model file names no subsystems; reactions are grouped by the subsystem or pathway that their identifiers have in BiGG, VMH, KEGG or MetaCyc, so a group may be only a fragment of its pathway.

1. Acetolactate decarboxylase, EC 4.1.1.5
   (S)-2-Acetolactate + H+ -> R Acetoin + CO2  (cytosol)
   Genes: OCCDPDAO_04219

2. Acetate CoA ligase AMP-forming
   Acetate + ATP -> Acetyl adenylate + Diphosphate  (cytosol)
   Genes: OCCDPDAO_03406

3. Acetyl adenylate CoA ligase AMP-forming
   Acetyl adenylate + CoA <-> Acetyl-CoA + AMP  (cytosol)
   Genes: OCCDPDAO_03406

4. N-acetyl-D-mannosamine kinase
   N-Acetyl-D-mannosamine + ATP -> N-Acetyl-D-mannosamine 6-phosphate + ADP + H+  (cytosol)
   Genes: OCCDPDAO_02016

5. Catechol oxygen 2 3-oxidoreductasedecyclizing
   Catechol + O2 -> 2-Hydroxymuconate semialdehyde  (cytosol)
   Genes: OCCDPDAO_01310

6. Gluconokinase
   ATP + D-Gluconate -> 6-Phospho-D-gluconate + ADP + H+  (cytosol)
   Genes: OCCDPDAO_02607

7. Hexokinase (D-fructose:ATP)
   ATP + D-Fructose -> ADP + D-Fructose 6-phosphate + H+  (cytosol)

8. Phosphoglycolate phosphatase
   2-Phosphoglycolate + H2O -> Glycolate + Phosphate  (cytosol)
   Genes: OCCDPDAO_02018 or OCCDPDAO_04286

9. Tagatose-6-phosphate kinase
   ATP + D-Tagatose 6-phosphate -> ADP + D-Tagatose 1,6-biphosphate + H+  (cytosol)
   Genes: OCCDPDAO_00102